One subsystem of Lactobacillus reuteri strain 117w (Tjmoutinho/Lactobacillus), a genome-scale metabolic model of Limosilactobacillus reuteri: 4 reactions and 5 genes.
The model file names no subsystems; reactions are grouped by the subsystem or pathway that their identifiers have in BiGG, VMH, KEGG or MetaCyc, so a group may be only a fragment of its pathway.

- Palmitoyl-CoA + Retinol ⇌ CoA + Retinol palmitate in the cytosol. Palmitoyl-CoA:retinol O-acyltransferase (EC 2.3.1.76), encoded by 1598_._323_._peg_._273.
- Retinol + Acyl-CoA ⇌ CoA + H+ + Retinyl ester in the cytosol. Acyl-CoA:retinol O-acyltransferase (EC 2.3.1.76), encoded by 1598_._323_._peg_._273.
- NAD + Retinol ⇌ NADH + H+ + Retinal in the cytosol. Retinol:NAD+ oxidoreductase (EC 1.1.1.1, 1.1.1.105), encoded by 1598_._323_._peg_._1928 or 1598_._323_._peg_._21 or 1598_._323_._peg_._60 or 1598_._323_._peg_._784.
- Palmitoyl-CoA + 11-cis-Retinol ⇌ CoA + 11-cis-Retinyl palmitate in the cytosol. Palmitoyl-CoA:retinol O-acyltransferase (EC 2.3.1.76), encoded by 1598_._323_._peg_._273.

Subsystem: Retinol metabolism